BiGGr 562_46750: Methylglyoxal Metabolism
Organism: Escherichia coli (genome 562.46750)
9 reactions and 12 genes.
The model file names no subsystems; reactions are grouped by the subsystem or pathway that their identifiers have in BiGG, VMH, KEGG or MetaCyc, so a group may be only a fragment of its pathway.

1. methylglyoxal synthase, EC 4.2.3.3
   glycerone phosphate(2-) => methylglyoxal + hydrogenphosphate  (cytosol)
   Genes: HAKCLJGL_03618

2. lactoylglutathione lyase, EC 4.4.1.5
   glutathionate(1-) + methylglyoxal => (R)-S-lactoylglutathionate(1-)  (cytosol)
   Genes: HAKCLJGL_02352

3. hydroxyacylglutathione hydrolase, EC 3.1.2.6
   water + (R)-S-lactoylglutathionate(1-) => glutathionate(1-) + hydron + (R)-lactate  (cytosol)
   Genes: HAKCLJGL_04464

4. aldose reductase (methylglyoxal), EC 1.1.1, 1.1.1.-
   hydron + methylglyoxal + NADPH(4-) => hydroxyacetone + NADP(3-)  (cytosol)
   Genes: HAKCLJGL_00799 or HAKCLJGL_04469 or HAKCLJGL_02219 or HAKCLJGL_00808 or (HAKCLJGL_04338 and HAKCLJGL_04341)

5. L-Lactaldehyde:NADP+ 1-oxidoreductase, EC 1.1.1.283, 1.2.1.49
   hydron + methylglyoxal + NADPH(4-) => (S)-lactaldehyde + NADP(3-)  (cytosol)

6. D-Lactaldehyde:NAD+ 1-oxidoreductase, EC 1.1.1.78, 1.1.1.79
   hydron + methylglyoxal + NADH(2-) => (R)-lactaldehyde + NAD(1-)  (cytosol)
   Genes: HAKCLJGL_05126

7. aldose reductase (methylglyoxal) (nadh)
   hydron + methylglyoxal + NADH(2-) => hydroxyacetone + NAD(1-)  (cytosol)
   Genes: HAKCLJGL_02229

8. glyoxalase III, EC 4.2.1.130
   water + methylglyoxal => hydron + (R)-lactate  (cytosol)
   Genes: HAKCLJGL_02008

9. Aminoacetone:oxygen oxidoreductase(deaminating)(flavin-containing), EC 1.4.3.21, 1.4.3.4, 1.4.3.6
   ammonioacetone + water + dioxygen => hydrogen peroxide + methylglyoxal + ammonium  (cytosol)